One subsystem of Lactobacillus acidophilus ATCC 4356 (Tjmoutinho/Lactobacillus), a genome-scale metabolic model of Lactobacillus acidophilus: 7 reactions and 3 genes.
The model file names no subsystems; reactions are grouped by the subsystem or pathway that their identifiers have in BiGG, VMH, KEGG or MetaCyc, so a group may be only a fragment of its pathway.

- H2O + NAD + 3-Methylsalicylaldehyde <=> NADH + 2 H+ + 3-Methylsalicylate in the cytosol. rxn04723 (EC 1.2.1.-), encoded by 1579_._22_._peg_._851.
- NAD + (2-Naphthyl)methanol <=> NADH + H+ + 2-Naphthaldehyde in the cytosol. (2-naphthyl)methanol:NAD+ oxidoreductase (EC 1.1.1.1), encoded by 1579_._22_._peg_._1099 or 1579_._22_._peg_._464.
- H2O + NAD + 2-Naphthaldehyde <=> NADH + 2 H+ + 2-Naphthoic acid in the cytosol. rxn04737 (EC 1.2.1.-), encoded by 1579_._22_._peg_._851.
- H2O + NAD + Salicylaldehyde <=> NADH + 2 H+ + SALC in the cytosol. salicylaldehyde:NAD+ oxidoreductase (EC 1.2.1.-, 1.2.1.65), encoded by 1579_._22_._peg_._851.
- NAD + 1-Naphthalenemethanol <=> NADH + H+ + 1-Naphthaldehyde in the cytosol. 1-hydroxymethylnaphthalene:NAD+ oxidoreductase (EC 1.1.1.1), encoded by 1579_._22_._peg_._1099 or 1579_._22_._peg_._464.
- H2O + NAD + 1-Naphthaldehyde <=> NADH + 2 H+ + 1-Naphthoic acid in the cytosol. rxn04727 (EC 1.2.1.-), encoded by 1579_._22_._peg_._851.
- H2O + NAD + 4-Hydroxymethylsalicylaldehyde <=> NADH + 2 H+ + 4-Hydroxymethylsalicylate in the cytosol. rxn04744 (EC 1.2.1.-), encoded by 1579_._22_._peg_._851.

Subsystem: Naphthalene degradation